Pathway: Biosynthesis of enediyne antibiotics - Streptomyces noursei ATCC 11455
KEGG pathway snr01059
Organism: Streptomyces noursei ATCC 11455 (Prokaryotes > Bacteria > Actinomycetota > Streptomyces)
The steps and any description are KEGG's general ones. This genome's genes are matched to them by orthology.
Class: Metabolism > Metabolism of terpenoids and polyketides

Enediyne natural products are potent antitumor antibiotics produced by a variety of Actinomycetes. Enediyne has a unique structure consisting of three building blocks: aromatic, sugar and enediyne core. The enediyne core contains two acetylenic groups conjugated to a double bond in a 9- or 10-membered ring, and it is synthesized by an iterative type I polyketide synthase and other tailoring proteins. The 10-membered enediyne such as calicheamicin also contains an allylic trisulfide group, which acts as a trigger for diradical formation. This diagram shows the biosynthesis of C-1027, maduropeptin, neocarzinostatin, kedarcidin and calicheamicin. Some aromatic moieties are synthesized via iterative type I polyketide synthases, and others are derived from chorismate and aromatic amino acids such as tyrosine and azatyrosine. Finally, the aromatic and sugar building blocks are attached to the enediyne core by acyltransferases, condensation enzymes and glucosyltransferases.

## Reactions
* 2-Hydroxy-5-methyl-1-naphthoate => 2,7-Dihydroxy-5-methyl-1-naphthoate. 2-Hydroxy-5-methyl-1-naphthoate + 2 Reduced ferredoxin + 2 H+ + Oxygen <=> 2,7-Dihydroxy-5-methyl-1-naphthoate + 2 Oxidized ferredoxin + H2O (R10796, EC 1.14.15.31). Catalysed by 2-hydroxy-5-methyl-1-naphthoate 7-hydroxylase: SNOUR_00270, SNOUR_06910, SNOUR_27655, cyp6 (SNOUR_36945), SNOUR_43680.
* NDP-2-amino-4-oxo-2,6-dideoxy-D-galactose <=> NDP-2-amino-2,6-dideoxy-D-galactose (R11433). Catalysed by NDP-hexose 4-ketoreductase: SNOUR_15590.

## Other genes on the map
* SNOUR_34655: Putative epoxide hydrolase [K21159]
